Degradation of aromatic compounds - Carboxydocella thermautotrophica
KEGG pathway cthm01220
Organism: Carboxydocella thermautotrophica (Prokaryotes > Bacteria > Clostridia > Carboxydocella)
Derived from the reference map by orthology, which does not show that the pathway is active here.
Only part of this genome's gene assignments is listed here.
Class: Pathway map

Microorganisms are known to be capable of degrading diverse chemical substances including man-made chemicals in the environment that are mostly aromatic compounds. This diagram illustrates combination patterns of reaction modules for biodegradation of aromatic compounds, consisting of three main types of ring dihydroxylation modules, followed by meta- or ortho-cleavage modules, together with an optional preprocessing module for converting methyl group to carboxyl group on the aromatic ring.

## Reactions
2-Hydroxymuconate <=> gamma-Oxalocrotonate (R03966, EC 5.3.2.6). Catalysed by 4-oxalocrotonate tautomerase: CFE_2728.
2-Hydroxy-5-methyl-cis,cis-muconate <=> 2-Oxo-5-methyl-cis-muconate (R05389, EC 5.3.2.6). Catalysed by 4-oxalocrotonate tautomerase: CFE_2728.
Phenol => 4-Hydroxybenzoate. 4-Hydroxybenzoate <=> Phenol + CO2 (R01238, EC 4.1.1.61). Catalysed by flavin prenyltransferase: CFE_1270.
1-Hydroxymethylnaphthalene => 1-Naphthaldehyde. 1-Hydroxymethylnaphthalene + NAD+ <=> 1-Naphthaldehyde + NADH + H+ (R06917, EC 1.1.1.1). Catalysed by alcohol dehydrogenase: CFE_2340.
(2-Naphthyl)methanol => 2-Naphthaldehyde. (2-Naphthyl)methanol + NAD+ <=> 2-Naphthaldehyde + NADH + H+ (R06927, EC 1.1.1.1). Catalysed by alcohol dehydrogenase: CFE_2340.
